Carbon metabolism - Bacillus thuringiensis YWC2-8
KEGG pathway bthy01200
Organism: Bacillus thuringiensis YWC2-8 (Prokaryotes > Bacteria > Bacilli > Bacillus)
Derived from the reference map by orthology, which does not show that the pathway is active here.
Only part of this genome's gene assignments is listed here.
Class: Pathway map

Carbon metabolism is the most basic aspect of life. This map presents an overall view of central carbon metabolism, where the number of carbons is shown for each compound denoted by a circle, excluding a cofactor (CoA, CoM, THF, or THMPT) that is replaced by an asterisk. The map contains carbon utilization pathways of glycolysis (map00010), pentose phosphate pathway (map00030), and citrate cycle (map00020), and six known carbon fixation pathways (map00710 and map00720) as well as some pathways of methane metabolism (map00680). The six carbon fixation pathways are: (1) reductive pentose phosphate cycle (Calvin cycle) in plants and cyanobacteria that perform oxygenic photosynthesis, (2) reductive citrate cycle in photosynthetic green sulfur bacteria and some chemolithoautotrophs, (3) 3-hydroxypropionate bi-cycle in photosynthetic green nonsulfur bacteria, two variants of 4-hydroxybutyrate pathways in Crenarchaeota called (4) hydroxypropionate-hydroxybutyrate cycle and (5) dicarboxylate-hydroxybutyrate cycle, and (6) reductive acetyl-CoA pathway in methanogenic bacteria.

Glycolysis (Embden-Meyerhof pathway), glucose => pyruvate (module M00001, complete in this genome)
1. alpha-D-Glucose => alpha-D-Glucose 6-phosphate. ATP + alpha-D-Glucose <=> ADP + alpha-D-Glucose 6-phosphate (R01786, EC 2.7.1.2). Catalysed by glucokinase: AQ980_08500.
2. alpha-D-Glucose 6-phosphate <=> D-Fructose 6-phosphate. Reaction R13199.
3. D-Fructose 6-phosphate => D-Fructose 1,6-bisphosphate. ATP + D-Fructose 6-phosphate <=> ADP + D-Fructose 1,6-bisphosphate (R00756, EC 2.7.1.11). Catalysed by 6-phosphofructokinase 1: AQ980_06880.
4. D-Fructose 1,6-bisphosphate <=> Glycerone phosphate + D-Glyceraldehyde 3-phosphate (R01068, EC 4.1.2.13). Catalysed by fructose-bisphosphate aldolase, class II: AQ980_02645.
5. Glycerone phosphate <=> D-Glyceraldehyde 3-phosphate. D-Glyceraldehyde 3-phosphate <=> Glycerone phosphate (R01015, EC 5.3.1.1). Catalysed by triosephosphate isomerase (TIM): tpiA (AQ980_03945).
6. D-Glyceraldehyde 3-phosphate <=> 3-Phospho-D-glyceroyl phosphate. Reaction R01061 or R01063.
7. 3-Phospho-D-glyceroyl phosphate <=> 3-Phospho-D-glycerate. ATP + 3-Phospho-D-glycerate <=> ADP + 3-Phospho-D-glyceroyl phosphate (R01512, EC 2.7.2.3). Catalysed by phosphoglycerate kinase: pgk (AQ980_03940).
8. 3-Phospho-D-glycerate <=> 2-Phospho-D-glycerate. 2-Phospho-D-glycerate <=> 3-Phospho-D-glycerate (R01518, EC 5.4.2.11, 5.4.2.12). Catalysed by 2,3-bisphosphoglycerate-dependent phosphoglycerate mutase: AQ980_04605, AQ980_11200, gpmA (AQ980_17565), AQ980_19790, AQ980_21325; 2,3-bisphosphoglycerate-independent phosphoglycerate mutase: AQ980_03950.
9. 2-Phospho-D-glycerate <=> Phosphoenolpyruvate. 2-Phospho-D-glycerate <=> Phosphoenolpyruvate + H2O (R00658, EC 4.2.1.11). Catalysed by enolase 1/2/3: eno (AQ980_03955).
10. Phosphoenolpyruvate => Pyruvate. ATP + Pyruvate <=> ADP + Phosphoenolpyruvate (R00200, EC 2.7.1.40). Catalysed by pyruvate kinase: AQ980_06885, AQ980_13375.

Citrate cycle, second carbon oxidation, 2-oxoglutarate => oxaloacetate (module M00011, complete in this genome)
1. 2-Oxoglutarate + Enzyme N6-(lipoyl)lysine => [Dihydrolipoyllysine-residue succinyltransferase] S-succinyldihydrolipoyllysine. 2-Oxoglutarate + Thiamin diphosphate <=> 3-Carboxy-1-hydroxypropyl-ThPP + CO2 (R00621, EC 1.2.4.2). Catalysed by 2-oxoglutarate dehydrogenase E1 component: AQ980_23520. Then: 3-Carboxy-1-hydroxypropyl-ThPP + Enzyme N6-(lipoyl)lysine <=> [Dihydrolipoyllysine-residue succinyltransferase] S-succinyldihydrolipoyllysine + Thiamin diphosphate (R03316, EC 1.2.4.2). Catalysed by 2-oxoglutarate dehydrogenase E1 component: AQ980_23520. Alternatively: 2-Oxoglutarate + Enzyme N6-(lipoyl)lysine <=> [Dihydrolipoyllysine-residue succinyltransferase] S-succinyldihydrolipoyllysine + CO2 (R01700, EC 1.2.4.2). Catalysed by 2-oxoglutarate dehydrogenase E1 component: AQ980_23520.
2. [Dihydrolipoyllysine-residue succinyltransferase] S-succinyldihydrolipoyllysine => Succinyl-CoA + Enzyme N6-(dihydrolipoyl)lysine. Succinyl-CoA + Enzyme N6-(dihydrolipoyl)lysine <=> CoA + [Dihydrolipoyllysine-residue succinyltransferase] S-succinyldihydrolipoyllysine (R02570, EC 2.3.1.61). Catalysed by 2-oxoglutarate dehydrogenase E2 component (dihydrolipoamide succinyltransferase): AQ980_23525.
3. Enzyme N6-(dihydrolipoyl)lysine => Enzyme N6-(lipoyl)lysine. Enzyme N6-(dihydrolipoyl)lysine + NAD+ <=> Enzyme N6-(lipoyl)lysine + NADH + H+ (R07618, EC 1.8.1.4). Catalysed by dihydrolipoyl dehydrogenase: AQ980_09020, AQ980_10075, acoL (AQ980_15075).
  Alternative to steps 1-2: 2-Oxoglutarate <=> Succinyl-CoA. 2 Reduced ferredoxin + Succinyl-CoA + CO2 + 2 H+ <=> 2 Oxidized ferredoxin + 2-Oxoglutarate + CoA (R01197, EC 1.2.7.11, 1.2.7.3). Catalysed by 2-oxoglutarate/2-oxoacid ferredoxin oxidoreductase subunit alpha: AQ980_11055; 2-oxoglutarate/2-oxoacid ferredoxin oxidoreductase subunit beta: AQ980_11060.
4. Succinyl-CoA <=> Succinate. ATP + Succinate + CoA <=> ADP + Orthophosphate + Succinyl-CoA (R00405, EC 6.2.1.5). Catalysed by succinyl-CoA synthetase beta subunit: sucC (AQ980_10750). Alternatively: Succinyl-CoA + Acetate <=> Acetyl-CoA + Succinate (R10343, EC 2.8.3.18). Catalysed by succinyl-CoA:acetate CoA-transferase: AQ980_20800.
5. Succinate <=> Fumarate. Quinone + Succinate <=> Hydroquinone + Fumarate (R02164, EC 1.3.5.1). Catalysed by succinate dehydrogenase flavoprotein subunit: sdhA (AQ980_07310); succinate dehydrogenase iron-sulfur subunit: sdhB (AQ980_07315); succinate dehydrogenase cytochrome b subunit: AQ980_07305.
6. Fumarate <=> (S)-Malate. (S)-Malate <=> Fumarate + H2O (R01082, EC 4.2.1.2). Catalysed by fumarate hydratase, class I: AQ980_28295; fumarate hydratase, class II: AQ980_21210.
7. (S)-Malate => Oxaloacetate. (S)-Malate + NAD+ <=> Oxaloacetate + NADH + H+ (R00342, EC 1.1.1.37). Catalysed by malate dehydrogenase: AQ980_06920. Alternatively: (S)-Malate + Quinone <=> Oxaloacetate + Hydroquinone (R00361, EC 1.1.5.4). Catalysed by malate dehydrogenase (quinone): AQ980_16070.

Glycine cleavage system (module M00621, complete in this genome)
1. Glycine + Lipoylprotein <=> [Protein]-S8-aminomethyldihydrolipoyllysine + CO2 (R03425, EC 1.4.4.2). Catalysed by glycine cleavage system P protein (glycine dehydrogenase) subunit 1: AQ980_08685; glycine cleavage system P protein (glycine dehydrogenase) subunit 2: AQ980_08690.
2. [Protein]-S8-aminomethyldihydrolipoyllysine + Tetrahydrofolate <=> Dihydrolipoylprotein + 5,10-Methylenetetrahydrofolate + Ammonia (R04125, EC 2.1.2.10). Catalysed by glycine cleavage system T protein (aminomethyltransferase): AQ980_08680.
3. Dihydrolipoylprotein => Lipoylprotein. Dihydrolipoylprotein + NAD+ <=> Lipoylprotein + NADH + H+ (R03815, EC 1.8.1.4). Catalysed by dihydrolipoyl dehydrogenase: AQ980_09020, AQ980_10075, acoL.
4. From the substrate of step 2: Glycine + Tetrahydrofolate => Ammonia + 5,10-Methylenetetrahydrofolate. Glycine + Tetrahydrofolate + NAD+ <=> 5,10-Methylenetetrahydrofolate + Ammonia + CO2 + NADH + H+ (R01221, EC 1.4.1.27). Catalysed by glycine cleavage system P protein (glycine dehydrogenase) subunit 1: AQ980_08685; glycine cleavage system P protein (glycine dehydrogenase) subunit 2: AQ980_08690; dihydrolipoyl dehydrogenase: AQ980_09020, AQ980_10075, acoL; glycine cleavage system T protein (aminomethyltransferase): AQ980_08680; glycine cleavage system H protein: AQ980_04510.

Glyoxylate cycle (module M00012, complete in this genome)
1. Acetyl-CoA + Oxaloacetate <=> Citrate. Citrate + CoA <=> Acetyl-CoA + H2O + Oxaloacetate (R00351, EC 2.3.3.1). Catalysed by citrate synthase: AQ980_18190.
2. Citrate => cis-Aconitate. Reaction R01325.
3. cis-Aconitate => Isocitrate. Reaction R01900.
4. Isocitrate => Glyoxylate. Reaction R00479.
5. Acetyl-CoA + Glyoxylate <=> (S)-Malate. (S)-Malate + CoA <=> Acetyl-CoA + H2O + Glyoxylate (R00472, EC 2.3.3.9). Catalysed by malate synthase: AQ980_24495.
6. (S)-Malate <=> Oxaloacetate. Reaction R00342 (AQ980_06920), as in step 7 of module M00011.

Phosphate acetyltransferase-acetate kinase pathway, acetyl-CoA => acetate (module M00579, complete in this genome)
1. Acetyl-CoA <=> Acetyl phosphate. Acetyl-CoA + Orthophosphate <=> CoA + Acetyl phosphate (R00230, EC 2.3.1.8). Catalysed by phosphate acetyltransferase: eutD (AQ980_02355).
2. Acetyl phosphate <=> Acetate. ATP + Acetate <=> ADP + Acetyl phosphate (R00315, EC 2.7.2.1). Catalysed by acetate kinase: AQ980_06690.

Serine biosynthesis, glycerate-3P => serine (module M00020, partly present)
1. 3-Phospho-D-glycerate => 3-Phosphonooxypyruvate. 3-Phospho-D-glycerate + NAD+ <=> 3-Phosphonooxypyruvate + NADH + H+ (R01513, EC 1.1.1.95). Catalysed by D-3-phosphoglycerate dehydrogenase / 2-oxoglutarate reductase: AQ980_17285.
2. 3-Phosphonooxypyruvate => O-Phospho-L-serine. O-Phospho-L-serine + 2-Oxoglutarate <=> 3-Phosphonooxypyruvate + L-Glutamate (R04173, EC 2.6.1.52). Catalysed by phosphoserine aminotransferase: AQ980_17290.
3. O-Phospho-L-serine => L-Serine. Reaction R00582.

Pentose phosphate pathway, oxidative phase, glucose-6P => ribulose-5P (module M00006, partly present)
1. beta-D-Glucose 6-phosphate => D-Glucono-1,5-lactone 6-phosphate. Reaction R02736 or R10907.
2. D-Glucono-1,5-lactone 6-phosphate => 6-Phospho-D-gluconate. Reaction R02035.
3. 6-Phospho-D-gluconate => D-Ribulose 5-phosphate. 6-Phospho-D-gluconate + NADP+ <=> D-Ribulose 5-phosphate + CO2 + NADPH + H+ (R01528, EC 1.1.1.44). Catalysed by 6-phosphogluconate dehydrogenase: AQ980_13125, AQ980_18495. Alternatively: 6-Phospho-D-gluconate + NAD+ <=> D-Ribulose 5-phosphate + CO2 + NADH + H+ (R10221, EC 1.1.1.343). Catalysed by 6-phosphogluconate dehydrogenase: AQ980_13125, AQ980_18495.

Further reactions
  Acetyl-CoA => Malonyl-CoA. ATP + Acetyl-CoA + HCO3- <=> ADP + Orthophosphate + Malonyl-CoA (R00742, EC 6.4.1.2). Catalysed by acetyl-CoA carboxylase, biotin carboxylase subunit: AQ980_08905, AQ980_13880; acetyl-CoA carboxylase carboxyl transferase subunit alpha: AQ980_06875; acetyl-CoA carboxylase carboxyl transferase subunit beta: AQ980_06870; acetyl-CoA carboxylase biotin carboxyl carrier protein: AQ980_08900, AQ980_13885.
  (S)-Methylmalonyl-CoA => (R)-Methylmalonyl-CoA. (R)-Methylmalonyl-CoA <=> (S)-Methylmalonyl-CoA (R02765, EC 5.1.99.1). Catalysed by methylmalonyl-CoA/ethylmalonyl-CoA epimerase: AQ980_20620.
  Crotonoyl-CoA <=> (S)-3-Hydroxybutanoyl-CoA. (S)-3-Hydroxybutanoyl-CoA <=> Crotonoyl-CoA + H2O (R03026, EC 4.2.1.150). Catalysed by short-chain-enoyl-CoA hydratase: AQ980_13895.
  Acetoacetyl-CoA <=> Acetyl-CoA. 2 Acetyl-CoA <=> CoA + Acetoacetyl-CoA (R00238, EC 2.3.1.9). Catalysed by acetyl-CoA C-acetyltransferase: AQ980_02600, AQ980_09800, AQ980_11810.
  Acetyl-CoA <=> Pyruvate. 2 Reduced ferredoxin + Acetyl-CoA + CO2 + 2 H+ <=> 2 Oxidized ferredoxin + Pyruvate + CoA (R01196, EC 1.2.7.11). Catalysed by 2-oxoglutarate/2-oxoacid ferredoxin oxidoreductase subunit alpha: AQ980_11055; 2-oxoglutarate/2-oxoacid ferredoxin oxidoreductase subunit beta: AQ980_11060.
  (2S)-Ethylmalonyl-CoA <=> (2R)-Ethylmalonyl-CoA (R09979, EC 5.1.99.1). Catalysed by methylmalonyl-CoA/ethylmalonyl-CoA epimerase: AQ980_20620.
  D-Fructose 1,6-bisphosphate => D-Fructose 6-phosphate. D-Fructose 1,6-bisphosphate + H2O <=> D-Fructose 6-phosphate + Orthophosphate (R00762, EC 3.1.3.11). Catalysed by fructose-1,6-bisphosphatase II: glpX (AQ980_02655), glpX (AQ980_04655).
  D-Erythrose 4-phosphate + Glycerone phosphate => Sedoheptulose 1,7-bisphosphate. Sedoheptulose 1,7-bisphosphate <=> Glycerone phosphate + D-Erythrose 4-phosphate (R01829, EC 4.1.2.13). Catalysed by fructose-bisphosphate aldolase, class II: AQ980_02645.
  D-Erythrose 4-phosphate + D-Fructose 6-phosphate <=> Sedoheptulose 7-phosphate + D-Glyceraldehyde 3-phosphate. Sedoheptulose 7-phosphate + D-Glyceraldehyde 3-phosphate <=> D-Erythrose 4-phosphate + D-Fructose 6-phosphate (R08575, EC 2.2.1.2). Catalysed by transaldolase: AQ980_27265.
  Pyruvate => Oxaloacetate. ATP + Pyruvate + HCO3- <=> ADP + Orthophosphate + Oxaloacetate (R00344, EC 6.4.1.1). Catalysed by pyruvate carboxylase: AQ980_10185.
  Hydrogen peroxide => Oxygen. 2 Hydrogen peroxide <=> Oxygen + 2 H2O (R00009, EC 1.11.1.6). Catalysed by catalase: AQ980_16350, AQ980_24095, AQ980_26010.
  Glycine => L-Serine. 5,10-Methylenetetrahydrofolate + Glycine + H2O <=> Tetrahydrofolate + L-Serine (R00945, EC 2.1.2.1). Catalysed by glycine hydroxymethyltransferase: AQ980_02745.
  (S)-Malate <=> Pyruvate. (S)-Malate + NAD+ <=> Pyruvate + CO2 + NADH + H+ (R00214, EC 1.1.1.38). Catalysed by malate dehydrogenase (oxaloacetate-decarboxylating): AQ980_06860, AQ980_21060, AQ980_27725.
  Acetate => Acetyl-CoA. ATP + Acetate + CoA <=> AMP + Diphosphate + Acetyl-CoA (R00235, EC 6.2.1.1). Catalysed by acetyl-CoA synthetase: AQ980_06550, AQ980_06650, AQ980_13905.
  Propanoyl-CoA => Propenoyl-CoA. Electron-transferring flavoprotein + Propanoyl-CoA <=> Reduced electron-transferring flavoprotein + Propenoyl-CoA (R04432, EC 1.3.8.1). Catalysed by butyryl-CoA dehydrogenase: AQ980_02615.
  Oxaloacetate => Phosphoenolpyruvate. ATP + Oxaloacetate <=> ADP + Phosphoenolpyruvate + CO2 (R00341, EC 4.1.1.49). Catalysed by phosphoenolpyruvate carboxykinase (ATP): AQ980_06005.
  2-Methylcitrate => (Z)-But-2-ene-1,2,3-tricarboxylate. 2-Methylcitrate <=> (Z)-But-2-ene-1,2,3-tricarboxylate + H2O (R04424, EC 4.2.1.79). Catalysed by 2-methylcitrate dehydratase: prpD (AQ980_18185).
  Pyruvate => Acetyl-CoA. Pyruvate + CoA + NAD+ <=> Acetyl-CoA + CO2 + NADH + H+ (R00209, EC 1.2.1.104). Catalysed by pyruvate dehydrogenase E1 component subunit alpha: AQ980_10060; pyruvate dehydrogenase E1 component subunit beta: AQ980_10065; dihydrolipoyl dehydrogenase: AQ980_09020, AQ980_10075, acoL; pyruvate dehydrogenase E2 component (dihydrolipoyllysine-residue acetyltransferase): AQ980_10070, AQ980_15080.
  Butanoyl-CoA => Crotonoyl-CoA. Butanoyl-CoA + FAD <=> FADH2 + Crotonoyl-CoA (R01175, EC 1.3.8.1). Catalysed by butyryl-CoA dehydrogenase: AQ980_02615.
  2-Oxoglutarate => Succinyl-CoA. 2-Oxoglutarate + CoA + NAD+ <=> Succinyl-CoA + CO2 + NADH + H+ (R08549, EC 1.2.1.105). Catalysed by 2-oxoglutarate dehydrogenase E1 component: AQ980_23520; dihydrolipoyl dehydrogenase: AQ980_09020, AQ980_10075, acoL; 2-oxoglutarate dehydrogenase E2 component (dihydrolipoamide succinyltransferase): AQ980_23525.
  L-Serine => Ammonia + Pyruvate. L-Serine <=> Pyruvate + Ammonia (R00220, EC 4.3.1.17, 4.3.1.19). Catalysed by L-serine dehydratase: AQ980_09155, AQ980_09160, AQ980_13715, AQ980_13720; threonine dehydratase: AQ980_17650, AQ980_20845.
  Formate => CO2. Formate + NAD+ <=> H+ + CO2 + NADH (R00519, EC 1.17.1.9). Catalysed by formate dehydrogenase major subunit: AQ980_12095, AQ980_27670.
  D-Gluconic acid => 6-Phospho-D-gluconate. ATP + D-Gluconic acid <=> ADP + 6-Phospho-D-gluconate (R01737, EC 2.7.1.12). Catalysed by gluconokinase: AQ980_13140.
  Formaldehyde => Formate. S-(Hydroxymethyl)glutathione + NAD+ <=> S-Formylglutathione + NADH + H+ (R06983, EC 1.1.1.284). Catalysed by S-(hydroxymethyl)glutathione dehydrogenase / alcohol dehydrogenase: AQ980_16820.
  Formamide => Formate + Ammonia. Formamide + H2O <=> Formate + Ammonia (R00524, EC 3.5.1.49). Catalysed by formamidase: amiF (AQ980_10225).

Modules complete in this genome
  Citrate cycle, first carbon oxidation, oxaloacetate => 2-oxoglutarate (M00010)
  Citrate cycle, second carbon oxidation, 2-oxoglutarate => oxaloacetate (M00011)
  Glyoxylate cycle (M00012)
  Glycolysis, core module involving three-carbon compounds (M00002)
  Glycolysis (Embden-Meyerhof pathway), glucose => pyruvate (M00001)
  Pentose phosphate pathway, non-oxidative phase, fructose-6P => ribose-5P (M00007)
  Glycine cleavage system (M00621)
  Phosphate acetyltransferase-acetate kinase pathway, acetyl-CoA => acetate (M00579)
  Pyruvate oxidation, pyruvate => acetyl-CoA (M00307)
  Methylcitrate cycle (M00982)
